AGORA2 Enterococcus faecalis 12030, a genome-scale metabolic model of Enterococcus faecalis 12030: subsystems with one or two reactions

- 2-Hydroxymuconate ⇌ 4-Oxalocrotonate in the cytosol. 4-oxalocrotonate tautomerase (EC 5.3.2.6), encoded by WM5_RS17885.
- 2-Carboxy-2,5-dihydro-5-oxofuran-2-acetate + H+ → 5-Oxo-4,5-dihydrofuran-2-acetate + CO2 in the cytosol. 4-carboxymuconolactone decarboxylase (EC 4.1.1.44), encoded by WM5_RS05810.
Subsystem: Benzoate degradation

- 4-nitrophenyl phosphate(2-) + H2O → H+ + phosphate + 4-Hydroxynitrobenzene, p-Nitrophenol in the cytosol. 4-Nitrophenyl phosphate phosphohydrolase (EC 3.1.3.1, 3.1.3.2, 3.1.3.41), encoded by WM5_RS07955.
Subsystem: Aminobenzoate degradation

- D-arabino-6-Phospho-hex-3-ulose ⇌ D-Fructose 6-phosphate in the cytosol. 6-phospho-3-hexuloisomerase (EC 5.3.1.27), encoded by WM5_RS17135 or WM5_RS17070 or WM5_RS17105.
Subsystem: Methane metabolism

- L-ascorbate-6-phosphate + H2O → 3-keto-L-gulonate-6-phosphate + H+ in the cytosol. L-ascorbate 6-phosphate lactonase (EC 3.1.1.-), encoded by WM5_RS11210.
Subsystem: Ascorbate and aldarate metabolism

- L-aspartate + H+ → beta-alanine + CO2 in the cytosol. Aspartate 1-Decarboxylase (EC 4.1.1.11, 4.1.1.15), encoded by 1169282.3.2158.peg.
Subsystem: Beta-alanine metabolism

- Holocarboxylase (biotin covalent bound to Lys residue of apoC) + ATP + Bicarbonate → ADP + Carboxybiotin-carboxyl-carrier protein + H+ + phosphate in the cytosol. biotin-carboxyl-carrier-protein:carbon-dioxide ligase (ADP-forming), encoded by unknown gene and WM5_RS06480 and WM5_RS17970 and WM5_RS17980.
Subsystem: Biotin metabolism

- dTTP + D-Glucose 1-phosphate + H+ → dTDP-glucose(2-) + Diphosphate in the cytosol. Glucose-1-Phosphate Thymidylyltransferase (EC 2.7.7.24), encoded by WM5_RS15595.
- dTDP-glucose(2-) → dTDP-4-dehydro-6-deoxy-alpha-D-glucose(2-) + H2O in the cytosol. DTDPglucose 4, 6-Dehydratase (EC 4.2.1.46), encoded by WM5_RS15585 or WM5_RS15510.
Subsystem: Nucleotide sugar metabolism

- H2O + Lactulose → D-Fructose + D-Galactose in the cytosol. B-galactosidase (Lactulose), encoded by 1169282.3.2152_15.peg.
Subsystem: Heparan sulfate degradation

- L-Glutamyl-tRNA(Glu) + H+ + NADPH → L-Glutamate 1-semialdehyde + NADP+ + tRNA (Glu) in the cytosol. glutamyl-tRNA reductase (EC 1.2.1.70), no gene assigned.
- ATP + L-glutamate + tRNA (Glu) → AMP + L-Glutamyl-tRNA(Glu) + Diphosphate in the cytosol. Glutamyl-tRNA synthetase (EC 6.1.1.17), encoded by WM5_RS03940.
Subsystem: tRNA Charging

- GTP + H2O → 7,8-dihydroneopterin 3-triphosphate(4-) + Formate + H+ in the cytosol. GTP Cyclohydrolase I (EC 3.5.4.16), encoded by 1169282.3.568_1.peg.
Subsystem: Tetrahydrobiopterin metabolism

- CO2 + H2O ⇌ H+ + Bicarbonate in the cytosol. Carboxylic Acid Dissociation (EC 4.2.1.1), no gene assigned.
Subsystem: Miscellaneous

- H2O + selenomethionine ⇌ 2-Oxobutanoate + Methaneselenol + Ammonium in the cytosol. Cystathionine Gamma-Lyase (EC 4.4.1.1), encoded by 1169282.3.289.peg.
- ATP + H2O + Selenide → AMP + phosphate + Selenophosphate in the cytosol. Selenophosphate Synthase (EC 2.7.9.3), encoded by WM5_RS16690.
Subsystem: Selenoamino acid metabolism

- H2O + Isochorismate → 2,3-Dihydro-2,3-dihydroxybenzoate + Pyruvate in the cytosol. isochorismatase (EC 3.3.2.1), encoded by WM5_RS08020 or WM5_RS07140.
Subsystem: Biosynthesis of siderophore group nonribosomal peptides

- H+ + Oxaloacetate → CO2 + Pyruvate in the cytosol. Oxaloacetate Decarboxylase (EC 1.1.1.38, 1.1.1.40, 4.1.1.-, 4.1.1.3), encoded by WM5_RS03650 or WM5_RS03690 or WM5_RS03685 or WM5_RS03645.
- ATP + D-glycerate → 3-Phospho-D-glycerate + ADP + H+ in the cytosol. ATP:(R)-Glycerate 3-Phosphotransferase Ec:2.7.1.31, encoded by WM5_RS17050.
Subsystem: Unassigned

- H2O + Diphosphate → H+ + 2 phosphate in the cytosol. Inorganic Diphosphatase (EC 3.6.1.1), encoded by WM5_RS13255.
Subsystem: Oxidative phosphorylation

- ATP + Lipoate ⇌ lipoyl-AMP(1-) + Diphosphate in the cytosol. RE1944 (EC 2.3.1.65), encoded by WM5_RS17600 or WM5_RS08755.
Subsystem: Lipoate metabolism

- dTDP-4-dehydro-6-deoxy-L-mannose(2-) + H+ + NADPH ⇌ dTDP-L-rhamnose + NADP+ in the cytosol. dTDP-4-dehydrorhamnose reductase, reversible (EC 1.1.1.133), encoded by WM5_RS15580.
Subsystem: Lipopolysaccharide biosynthesis

- H2O + Peptide-L-methionine + Oxidized thioredoxin ⇌ Peptide-L-methionine (R)-S-oxide + Reduced thioredoxin in the cytosol. Peptide-methionine thioredoxin-disulfide S-oxidoreductase, encoded by WM5_RS06815.
Subsystem: Others

- H+ + NADPH + Oxidized thioredoxin ⇌ NADP+ + Reduced thioredoxin in the cytosol. Thioredoxin reductase (EC 1.8.1.9), encoded by WM5_RS06250 or WM5_RS12275.
Subsystem: Sulfur metabolism